output_orthofinder_from_sf301 (PaulineGHG/aucomana): mixed acid fermentation
Organism: an organism or community that the file does not name
15 reactions and 28 genes.

reaction | equation | compartment | EC | gene rule | PMID
ACETATEKIN-RXN: acetate kinase | ATP + acetate <=> ADP + acetyl phosphate | cytosol | - | c2838 | -
PHOSACETYLTRANS-RXN: phosphotransacetylase | phosphate + acetyl-CoA <=> acetyl phosphate + CoA | cytosol | - | c2840 | -
ALCOHOL-DEHYDROG-RXN: alcohol dehydrogenase | ethanol + NAD+ <=> acetaldehyde + NADH + H+ | cytosol | - | c1911 | -
DLACTDEHYDROGNAD-RXN: fermentative D-lactate dehydrogenase | (R)-lactate + NAD+ <=> pyruvate + NADH + H+ | cytosol | - | c1827 | -
PYRUVFORMLY-RXN: probable formate acetyltransferase 3 | formate + acetyl-CoA <=> pyruvate + CoA | cytosol | - | (c3103) or (c0908) or (c3872) or (c4537) | -
FHLMULTI-RXN: large subunit of hydrogenase 3 (part of FHL complex) | H+ + formate => CO2 + H2 | cytosol | - | (c3282) or (c3284) or (c3283) or (c3281) | -
FUMHYDR-RXN: fumarase B, fumarate hydratase Class I | (S)-malate <=> H2O + fumarate | cytosol | - | (c2004) or (c2003) or (c5127) | -
R601-RXN: fumarate reductase, anaerobic | a menaquinol + fumarate <=> a menaquinone + succinate | cytosol | - | (c5240) or (c5242) or (c5241) or (c5239) | -
MALATE-DEH-RXN: malate dehydrogenase | (S)-malate + NAD+ <=> oxaloacetate + NADH + H+ | cytosol | - | (c3991) or (c1912) | -
CITSYN-RXN: citrate synthase | acetyl-CoA + H2O + oxaloacetate => citrate + CoA + H+ | cytosol | - | c0796 | -
ACONITATEDEHYDR-RXN: aconitate hydrase B | citrate <=> cis-aconitate + H2O | cytosol | - | (c0147) or (c1745) | -
ACONITATEHYDR-RXN: cis-aconitate hydratase | cis-aconitate + H2O <=> D-threo-isocitrate | cytosol | - | (c0147) or (c1745) | -
ISOCITDEH-RXN: isocitrate dehydrogenase | D-threo-isocitrate + NADP+ <=> 2-oxoglutarate + CO2 + NADPH | cytosol | - | c1517 | -
PEPCARBOX-RXN: phosphoenolpyruvate carboxylase | phosphoenolpyruvate + hydrogencarbonate => phosphate + oxaloacetate | cytosol | - | c4915 | -
PEPDEPHOS-RXN: pyruvate kinase I | H+ + phosphoenolpyruvate + ADP => ATP + pyruvate | cytosol | - | (c2268) or (c2071) | -

Genes: c2838, c0147, c1745, c1911, c0796, c1827, c3282, c3284, c3283, c3281, c2004, c2003, c5127, c1517, c3991, c1912, c4915, c2268, c2071, c2840, c3103, c0908, c3872, c4537, c5240, c5242, c5241, c5239